A KEGG organism pathway
Organism: Lacibacter sediminis (Prokaryotes > Bacteria > Bacteroidota > Lacibacter) (part 2 of 2)
The steps and any description are KEGG's general ones. This genome's genes are matched to them by orthology.

[Further reactions]
- Acetaldehyde <=> Acetate. Acetaldehyde + NAD+ + H2O <=> Acetate + NADH + H+ (R00710, EC 1.2.1.3). Catalysed by aldehyde dehydrogenase (NAD+): H4075_01510.
- Acetate <=> Acetyl-CoA. ATP + Acetate + CoA <=> AMP + Diphosphate + Acetyl-CoA (R00235, EC 6.2.1.1). Catalysed by acetyl-CoA synthetase: acs (H4075_17775).
- Propanoyl-CoA + Acetyl-CoA <=> 2-Methylacetoacetyl-CoA. Propanoyl-CoA + Acetyl-CoA <=> CoA + 2-Methylacetoacetyl-CoA (R00927, EC 2.3.1.16). Catalysed by acetyl-CoA acyltransferase: H4075_18315.
- cis-beta-D-Glucosyl-2-hydroxycinnamate <=> cis-2-Hydroxycinnamate. cis-beta-D-Glucosyl-2-hydroxycinnamate + H2O <=> cis-2-Hydroxycinnamate + D-Glucose (R04998, EC 3.2.1.21). Catalysed by beta-glucosidase: H4075_05220, H4075_07130, bglX (H4075_08405), H4075_13360, H4075_19455; beta-glucosidase: H4075_15310.
- Malonyl-CoA <=> Dodecanoyl-[acyl-carrier protein]. Malonyl-CoA + Acetyl-CoA <=> Dodecanoyl-[acyl-carrier protein] (R11671). Catalysed by 3-oxoacyl-[acyl-carrier protein] reductase: fabG (H4075_01130), H4075_18275; enoyl-[acyl-carrier protein] reductase I: H4075_04145; [acyl-carrier-protein] S-malonyltransferase: fabD.
- L-Aspartate <=> Oxaloacetate. L-Aspartate + 2-Oxoglutarate <=> Oxaloacetate + L-Glutamate (R00355, EC 2.6.1.1). Catalysed by aspartate aminotransferase: H4075_12140, H4075_14640, H4075_21535.
- Oxaloacetate <=> Phosphoenolpyruvate. ATP + Oxaloacetate <=> ADP + Phosphoenolpyruvate + CO2 (R00341, EC 4.1.1.49). Catalysed by phosphoenolpyruvate carboxykinase (ATP): pckA (H4075_16355).
- Pyruvate <=> Phosphoenolpyruvate. ATP + Pyruvate <=> ADP + Phosphoenolpyruvate (R00200, EC 2.7.1.40). Catalysed by pyruvate kinase: pyk (H4075_09105).
- Pyruvate <=> Acetyl-CoA. Pyruvate + CoA + NAD+ <=> Acetyl-CoA + CO2 + NADH + H+ (R00209, EC 1.2.1.104). Catalysed by pyruvate dehydrogenase E1 component subunit alpha: pdhA (H4075_08015); pyruvate dehydrogenase E1 component subunit beta: H4075_10970; dihydrolipoyl dehydrogenase: lpdA; pyruvate dehydrogenase E2 component (dihydrolipoyllysine-residue acetyltransferase): H4075_17080.
- Pyruvate <=> Acetyl-CoA. 2 Reduced ferredoxin + Acetyl-CoA + CO2 + 2 H+ <=> 2 Oxidized ferredoxin + Pyruvate + CoA (R01196, EC 1.2.7.1, 1.2.7.11). Catalysed by 2-oxoglutarate/2-oxoacid ferredoxin oxidoreductase subunit alpha: H4075_17830; 2-oxoglutarate/2-oxoacid ferredoxin oxidoreductase subunit beta: H4075_20560; pyruvate-ferredoxin/flavodoxin oxidoreductase: nifJ (H4075_17010).
- Oxaloacetate <=> Phosphoenolpyruvate. GTP + Oxaloacetate <=> GDP + Phosphoenolpyruvate + CO2 (R00431, EC 4.1.1.32). Catalysed by phosphoenolpyruvate carboxykinase (GTP): H4075_19180.
- Oxaloacetate <=> Phosphoenolpyruvate. ITP + Oxaloacetate <=> IDP + Phosphoenolpyruvate + CO2 (R00726, EC 4.1.1.32). Catalysed by phosphoenolpyruvate carboxykinase (GTP): H4075_19180.
- 4-Coumarate <=> 4-Hydroxystyrene. 4-Coumarate <=> 4-Hydroxystyrene + CO2 (R02952, EC 4.1.1.102). Catalysed by flavin prenyltransferase: H4075_07810.
- Sinapyl alcohol <=> Syringyl lignin (R03919, EC 1.11.1.21). Catalysed by catalase-peroxidase: katG (H4075_12640).
- 3,4-Dihydroxy-L-phenylalanine <=> Dopamine. 3,4-Dihydroxy-L-phenylalanine <=> Dopamine + CO2 (R02080, EC 4.1.1.28). Catalysed by aromatic-L-amino-acid/L-tryptophan decarboxylase: H4075_19150.
- L-Tyrosine <=> 3-(4-Hydroxyphenyl)pyruvate. L-Tyrosine + 2-Oxoglutarate <=> 3-(4-Hydroxyphenyl)pyruvate + L-Glutamate (R00734, EC 2.6.1.1, 2.6.1.9). Catalysed by aspartate aminotransferase: H4075_12140, H4075_14640, H4075_21535; histidinol-phosphate aminotransferase: H4075_04520, hisC.
- L-Tyrosine <=> Tyramine. L-Tyrosine <=> Tyramine + CO2 (R00736, EC 4.1.1.28). Catalysed by aromatic-L-amino-acid/L-tryptophan decarboxylase: H4075_19150.
- Coniferyl alcohol <=> Guaiacyl lignin (R02596, EC 1.11.1.21). Catalysed by catalase-peroxidase: katG.
- 4-Coumaryl alcohol <=> p-Hydroxyphenyl lignin (R04007, EC 1.11.1.21). Catalysed by catalase-peroxidase: katG.
- Dimethylallyl diphosphate <=> tRNA containing 6-isopentenyladenosine. Dimethylallyl diphosphate + tRNA adenine <=> Diphosphate + tRNA containing 6-isopentenyladenosine (R01122, EC 2.5.1.75). Catalysed by tRNA dimethylallyltransferase: miaA (H4075_11470).
- Dimethylallyl diphosphate <=> 1-Hydroxy-2-methyl-2-butenyl 4-diphosphate. Dimethylallyl diphosphate + 2 Oxidized ferredoxin + H2O <=> 1-Hydroxy-2-methyl-2-butenyl 4-diphosphate + 2 Reduced ferredoxin + 2 H+ (R08210, EC 1.17.7.4). Catalysed by 4-hydroxy-3-methylbut-2-en-1-yl diphosphate reductase: H4075_06230.
- Chorismate <=> 3-[(1-Carboxyvinyl)oxy]benzoate. Chorismate <=> 3-[(1-Carboxyvinyl)oxy]benzoate + H2O (R10666, EC 4.2.1.151). Catalysed by chorismate dehydratase: H4075_08855.
- 3-[(1-Carboxyvinyl)oxy]benzoate <=> 6-Amino-6-deoxyfutalosine. S-Adenosyl-L-methionine + 3-[(1-Carboxyvinyl)oxy]benzoate + H2O <=> 6-Amino-6-deoxyfutalosine + L-Methionine + HCO3- (R10667, EC 2.5.1.120). Catalysed by aminodeoxyfutalosine synthase: mqnE (H4075_09750).
- Dehypoxanthine futalosine <=> Cyclic dehypoxanthine futalosine. Dehypoxanthine futalosine + S-Adenosyl-L-methionine <=> Cyclic dehypoxanthine futalosine + 5'-Deoxyadenosine + L-Methionine (R08588, EC 1.21.98.1). Catalysed by cyclic dehypoxanthinyl futalosine synthase: mqnC (H4075_21390).
- Cyclic dehypoxanthine futalosine <=> 1,4-Dihydroxy-6-naphthoate. Cyclic dehypoxanthine futalosine <=> 1,4-Dihydroxy-6-naphthoate + Glycerone (R08589, EC 4.1.99.29). Catalysed by 5,8-dihydroxy-2-naphthoate synthase: H4075_04060.
- 6-Amino-6-deoxyfutalosine <=> Futalosine. 6-Amino-6-deoxyfutalosine + H2O <=> Futalosine + Ammonia (R10695, EC 3.5.4.40). Catalysed by aminodeoxyfutalosine deaminase: H4075_18930.
- Futalosine <=> Dehypoxanthine futalosine. Futalosine + H2O <=> Dehypoxanthine futalosine + Hypoxanthine (R08587, EC 3.2.2.26). Catalysed by futalosine hydrolase: mqnB (H4075_04065).
- 2-Oxoglutarate <=> Succinyl-CoA. 2 Reduced ferredoxin + Succinyl-CoA + CO2 + 2 H+ <=> 2 Oxidized ferredoxin + 2-Oxoglutarate + CoA (R01197, EC 1.2.7.11, 1.2.7.3). Catalysed by 2-oxoglutarate/2-oxoacid ferredoxin oxidoreductase subunit alpha: H4075_17830; 2-oxoglutarate/2-oxoacid ferredoxin oxidoreductase subunit beta: H4075_20560.
- 2-Oxoglutarate <=> Succinyl-CoA. 2-Oxoglutarate + CoA + NAD+ <=> Succinyl-CoA + CO2 + NADH + H+ (R08549, EC 1.2.1.105). Catalysed by 2-oxoglutarate dehydrogenase E1 component: H4075_14845; dihydrolipoyl dehydrogenase: lpdA; 2-oxoglutarate dehydrogenase E2 component (dihydrolipoamide succinyltransferase): H4075_12460, odhB (H4075_14835).
- L-Glutamate <=> 2-Oxoglutarate. 2 L-Glutamate + NADP+ <=> L-Glutamine + 2-Oxoglutarate + NADPH + H+ (R00114, EC 1.4.1.13). Catalysed by glutamate synthase (NADPH) large chain: gltB (H4075_15150); glutamate synthase (NADPH) small chain: H4075_15145.
- N-Acetyl-L-glutamate <=> N-Acetyl-L-glutamate 5-phosphate. ATP + N-Acetyl-L-glutamate <=> ADP + N-Acetyl-L-glutamate 5-phosphate (R02649, EC 2.7.2.8). Catalysed by acetylglutamate kinase: argB (H4075_21465).
- Uroporphyrinogen I <=> Coproporphyrinogen I. Uroporphyrinogen I <=> Coproporphyrinogen I + 4 CO2 (R04972, EC 4.1.1.37). Catalysed by uroporphyrinogen decarboxylase: hemE.
- Protoporphyrin <=> Magnesium protoporphyrin. ATP + Protoporphyrin + Magnesium cation + H2O <=> ADP + Orthophosphate + Magnesium protoporphyrin + 2 H+ (R03877, EC 6.6.1.1). Catalysed by magnesium chelatase subunit I: H4075_04885.
- Heme <=> Heme O. Heme + H2O + trans,trans-Farnesyl diphosphate <=> Heme O + Diphosphate (R07411, EC 2.5.1.141). Catalysed by heme o synthase: cyoE (H4075_20985).
- Heme O <=> Heme A. Heme O + H2O + 2 Acceptor <=> Heme A + 2 Reduced acceptor (R07412, EC 1.17.99.9). Catalysed by heme a synthase: H4075_20530.
- 3-Phospho-D-glycerate <=> 3-Phospho-D-glyceroyl phosphate. ATP + 3-Phospho-D-glycerate <=> ADP + 3-Phospho-D-glyceroyl phosphate (R01512, EC 2.7.2.3). Catalysed by phosphoglycerate kinase: H4075_03765.
- 3-Phospho-D-glycerate <=> 3-Phosphonooxypyruvate. 3-Phospho-D-glycerate + NAD+ <=> 3-Phosphonooxypyruvate + NADH + H+ (R01513, EC 1.1.1.95). Catalysed by D-3-phosphoglycerate dehydrogenase / 2-oxoglutarate reductase: serA (H4075_10600), H4075_18455.
- L-Serine <=> Pyruvate. L-Serine <=> Pyruvate + Ammonia (R00220, EC 4.3.1.17, 4.3.1.19). Catalysed by L-serine dehydratase: H4075_15785; threonine dehydratase: ilvA (H4075_15155).
- O-Phospho-L-serine <=> 3-Phosphonooxypyruvate. O-Phospho-L-serine + 2-Oxoglutarate <=> 3-Phosphonooxypyruvate + L-Glutamate (R04173, EC 2.6.1.52). Catalysed by phosphoserine aminotransferase: serC (H4075_02220).
- L-Serine <=> L-Cysteine. L-Serine + Hydrogen sulfide <=> L-Cysteine + H2O (R00891, EC 4.2.1.22). Catalysed by cystathionine beta-synthase: H4075_11875.
- L-Serine <=> L-Cystathionine. L-Serine + L-Homocysteine <=> L-Cystathionine + H2O (R01290, EC 4.2.1.22). Catalysed by cystathionine beta-synthase: H4075_11875.
- L-Cystathionine <=> L-Cysteine. L-Cystathionine + H2O <=> L-Cysteine + Ammonia + 2-Oxobutanoate (R01001, EC 4.4.1.1). Catalysed by cystathionine gamma-lyase: H4075_20395.
- L-Homocysteine <=> L-Methionine. 5-Methyltetrahydrofolate + L-Homocysteine <=> Tetrahydrofolate + L-Methionine (R00946, EC 2.1.1.13). Catalysed by 5-methyltetrahydrofolate--homocysteine methyltransferase: metH (H4075_02325), H4075_02330.
- 2-(2'-Methylthio)ethylmalic acid <=> 3-(2'-Methylthio)ethylmalic acid (R08620, EC 4.2.1.170). Catalysed by 3-isopropylmalate/(R)-2-methylmalate dehydratase large subunit: leuC.
- 2-Oxo-5-methylthiopentanoic acid <=> Homomethionine. 2-Oxo-5-methylthiopentanoic acid + L-Amino acid <=> Homomethionine + 2-Oxo acid (R08622, EC 2.6.1.-). Catalysed by branched-chain amino acid aminotransferase: H4075_04050, H4075_14370, ilvE.
- D-Glycerate <=> 2-Phospho-D-glycerate. D-Glycerate + ATP <=> 2-Phospho-D-glycerate + ADP (R08572, EC 2.7.1.165). Catalysed by glycerate 2-kinase: H4075_06100.
- 2-Phospho-D-glycerate <=> Phosphoenolpyruvate. 2-Phospho-D-glycerate <=> Phosphoenolpyruvate + H2O (R00658, EC 4.2.1.11). Catalysed by enolase 1/2/3: eno (H4075_17800).
- 2-Phospho-D-glycerate <=> 3-Phospho-D-glycerate (R01518, EC 5.4.2.12). Catalysed by 2,3-bisphosphoglycerate-independent phosphoglycerate mutase: H4075_17965.
- Ammonia <=> L-Glutamine. L-Glutamine + H2O <=> L-Glutamate + Ammonia (R00256, EC 3.5.1.2, 6.3.5.5). Catalysed by carbamoyl-phosphate synthase large subunit: carB, H4075_17545; carbamoyl-phosphate synthase small subunit: carA; phosphoribosylformylglycinamidine synthase subunit PurQ / glutaminase: purQ (H4075_05390).
- L-Proline <=> (S)-1-Pyrroline-5-carboxylate. L-Proline + NAD+ <=> (S)-1-Pyrroline-5-carboxylate + NADH + H+ (R01248, EC 1.5.1.2). Catalysed by pyrroline-5-carboxylate reductase: proC (H4075_14445).
- L-Proline <=> (S)-1-Pyrroline-5-carboxylate. L-Proline + NADP+ <=> (S)-1-Pyrroline-5-carboxylate + NADPH + H+ (R01251, EC 1.5.1.2). Catalysed by pyrroline-5-carboxylate reductase: proC.
- L-Proline <=> (S)-1-Pyrroline-5-carboxylate. L-Proline + Quinone <=> (S)-1-Pyrroline-5-carboxylate + Hydroquinone (R01253, EC 1.5.5.2). Catalysed by proline dehydrogenase: H4075_07440.
- ATP + Glycerol <=> ADP + sn-Glycerol 3-phosphate (R00847, EC 2.7.1.30). Catalysed by glycerol kinase: glpK (H4075_05670), glpK (H4075_17040).
- Links D-Glyceraldehyde and D-Glycerate. D-Glyceraldehyde + NAD+ + H2O <=> D-Glycerate + NADH + H+ (R01752, EC 1.2.1.3). Catalysed by aldehyde dehydrogenase (NAD+): H4075_01510.
- CDP-diacylglycerol <=> Phosphatidylserine. CDP-diacylglycerol + L-Serine <=> CMP + Phosphatidylserine (R01800, EC 2.7.8.8). Catalysed by CDP-diacylglycerol---serine O-phosphatidyltransferase: H4075_16345.
- Phosphatidylserine <=> Phosphatidylethanolamine. Phosphatidylserine <=> Phosphatidylethanolamine + CO2 (R02055, EC 4.1.1.65). Catalysed by phosphatidylserine decarboxylase: H4075_01560.
- Phosphatidate <=> CDP-diacylglycerol. CTP + Phosphatidate <=> Diphosphate + CDP-diacylglycerol (R01799, EC 2.7.7.41). Catalysed by phosphatidate cytidylyltransferase: H4075_01550.
- Phosphatidate <=> 1-Acyl-sn-glycerol 3-phosphate. Phosphatidate + CoA <=> 1-Acyl-sn-glycerol 3-phosphate + Acyl-CoA (R02241, EC 2.3.1.51). Catalysed by 1-acyl-sn-glycerol-3-phosphate acyltransferase: H4075_04785, H4075_13405.
- ADP <=> ATP. ATP + NDP <=> ADP + Nucleoside triphosphate (R00331, EC 2.7.4.6). Catalysed by nucleoside-diphosphate kinase: H4075_09375.
- L-Ornithine <=> L-Glutamate 5-semialdehyde. L-Ornithine + 2-Oxoglutarate <=> L-Glutamate 5-semialdehyde + L-Glutamate (R00667, EC 2.6.1.13). Catalysed by ornithine--oxo-acid transaminase: rocD (H4075_09770).
- N-Acetyl-L-glutamate 5-semialdehyde <=> N-Acetyl-L-glutamate 5-phosphate. N-Acetyl-L-glutamate 5-semialdehyde + Orthophosphate + NADP+ <=> N-Acetyl-L-glutamate 5-phosphate + NADPH + H+ (R03443, EC 1.2.1.38). Catalysed by N-acetyl-gamma-glutamyl-phosphate reductase: H4075_21485.
- S-Adenosylmethioninamine + Putrescine <=> Spermidine. S-Adenosylmethioninamine + Putrescine <=> 5'-Methylthioadenosine + Spermidine (R01920, EC 2.5.1.16). Catalysed by spermidine synthase: H4075_20020.
- sn-Glycerol 3-phosphate <=> Glycerone phosphate. sn-Glycerol 3-phosphate + NAD+ <=> Glycerone phosphate + NADH + H+ (R00842, EC 1.1.1.94). Catalysed by glycerol-3-phosphate dehydrogenase (NAD(P)+): H4075_18060.
- sn-Glycerol 3-phosphate <=> Glycerone phosphate. sn-Glycerol 3-phosphate + NADP+ <=> Glycerone phosphate + NADPH + H+ (R00844, EC 1.1.1.94). Catalysed by glycerol-3-phosphate dehydrogenase (NAD(P)+): H4075_18060.
- sn-Glycerol 3-phosphate <=> Glycerone phosphate. sn-Glycerol 3-phosphate + FAD <=> Glycerone phosphate + FADH2 (R00848, EC 1.1.5.3). Catalysed by glycerol-3-phosphate dehydrogenase: H4075_17035.
- sn-Glycerol 3-phosphate <=> 1-Acyl-sn-glycerol 3-phosphate. Acyl phosphate + sn-Glycerol 3-phosphate <=> 1-Acyl-sn-glycerol 3-phosphate + Orthophosphate (R12241, EC 2.3.1.275). Catalysed by acyl phosphate:glycerol-3-phosphate acyltransferase: plsY (H4075_14150).
- D-Ribulose 5-phosphate <=> D-Xylulose 5-phosphate (R01529, EC 5.1.3.1). Catalysed by ribulose-phosphate 3-epimerase: H4075_04490.
- 2-Polyprenyl-6-methoxy-1,4-benzoquinone <=> 2-Polyprenyl-3-methyl-6-methoxy-1,4-benzoquinone. 2-Polyprenyl-6-methoxy-1,4-benzoquinone + S-Adenosyl-L-methionine <=> 2-Polyprenyl-3-methyl-6-methoxy-1,4-benzoquinone + S-Adenosyl-L-homocysteine (R08774). Catalysed by demethylmenaquinone methyltransferase / 2-methoxy-6-polyprenyl-1,4-benzoquinol methylase: ubiE.
- D-Fructose 6-phosphate <=> D-Fructose 1,6-bisphosphate. ATP + D-Fructose 6-phosphate <=> ADP + D-Fructose 1,6-bisphosphate (R00756, EC 2.7.1.11). Catalysed by 6-phosphofructokinase 1: pfkA (H4075_09110); 6-phosphofructokinase 2: H4075_20335.
- D-Fructose 1,6-bisphosphate <=> Glycerone phosphate + D-Glyceraldehyde 3-phosphate (R01068, EC 4.1.2.13). Catalysed by fructose-bisphosphate aldolase, class II: fbaA (H4075_11860).
- D-Glyceraldehyde 3-phosphate <=> Glycerone phosphate (R01015, EC 5.3.1.1). Catalysed by triosephosphate isomerase (TIM): H4075_10875.
- D-Glyceraldehyde 3-phosphate <=> 3-Phospho-D-glyceroyl phosphate. D-Glyceraldehyde 3-phosphate + Orthophosphate + NAD+ <=> 3-Phospho-D-glyceroyl phosphate + NADH + H+ (R01061, EC 1.2.1.12). Catalysed by glyceraldehyde 3-phosphate dehydrogenase (phosphorylating): gap (H4075_03755).
- D-Glyceraldehyde 3-phosphate + D-Fructose 6-phosphate <=> D-Erythrose 4-phosphate + D-Xylulose 5-phosphate. D-Fructose 6-phosphate + D-Glyceraldehyde 3-phosphate <=> D-Erythrose 4-phosphate + D-Xylulose 5-phosphate (R01067, EC 2.2.1.1). Catalysed by transketolase: H4075_02575, H4075_05660, H4075_05665, H4075_18620.
- D-Glyceraldehyde 3-phosphate + Sedoheptulose 7-phosphate <=> D-Xylulose 5-phosphate + D-Ribose 5-phosphate. Sedoheptulose 7-phosphate + D-Glyceraldehyde 3-phosphate <=> D-Ribose 5-phosphate + D-Xylulose 5-phosphate (R01641, EC 2.2.1.1). Catalysed by transketolase: H4075_02575, H4075_05660, H4075_05665, H4075_18620.
- D-Ribose 5-phosphate <=> 5-Phospho-alpha-D-ribose 1-diphosphate. ATP + D-Ribose 5-phosphate <=> AMP + 5-Phospho-alpha-D-ribose 1-diphosphate (R01049, EC 2.7.6.1). Catalysed by ribose-phosphate pyrophosphokinase: H4075_14795, H4075_20105.
- D-Ribose 5-phosphate <=> D-Ribulose 5-phosphate (R01056, EC 5.3.1.6). Catalysed by ribose 5-phosphate isomerase B: rpiB (H4075_00550).
- D-Glyceraldehyde 3-phosphate + Sedoheptulose 7-phosphate <=> D-Erythrose 4-phosphate + D-Fructose 6-phosphate. Sedoheptulose 7-phosphate + D-Glyceraldehyde 3-phosphate <=> D-Erythrose 4-phosphate + D-Fructose 6-phosphate (R08575, EC 2.2.1.2). Catalysed by transaldolase: fsa (H4075_12765).
- D-Fructose 6-phosphate <=> D-Fructose 1,6-bisphosphate. D-Fructose 1,6-bisphosphate + H2O <=> D-Fructose 6-phosphate + Orthophosphate (R00762, EC 3.1.3.11). Catalysed by fructose-1,6-bisphosphatase I: fbp (H4075_12385).
- 2-Oxoadipate <=> Glutaryl-CoA. 2-Oxoadipate + CoA + NAD+ <=> Glutaryl-CoA + CO2 + NADH + H+ (R01933, EC 1.2.1.-). Catalysed by dihydrolipoyl dehydrogenase: lpdA; 2-oxoglutarate dehydrogenase E2 component (dihydrolipoamide succinyltransferase): H4075_12460, odhB.
- Glutaryl-CoA <=> Crotonoyl-CoA. Glutaryl-CoA + Electron-transferring flavoprotein <=> Crotonoyl-CoA + Reduced electron-transferring flavoprotein + CO2 (R02488, EC 1.3.8.6). Catalysed by glutaryl-CoA dehydrogenase: H4075_08195.
- Indole <=> L-Tryptophan. L-Serine + Indole <=> L-Tryptophan + H2O (R00674, EC 4.2.1.20). Catalysed by tryptophan synthase alpha chain: H4075_10345; tryptophan synthase beta chain: trpB.
- S-Adenosyl-L-methionine <=> S-Adenosylmethioninamine. S-Adenosyl-L-methionine + H+ <=> S-Adenosylmethioninamine + CO2 (R00178, EC 4.1.1.50). Catalysed by S-adenosylmethionine decarboxylase: speD (H4075_20040).
- L-Arginine <=> L-Citrulline. L-Arginine + H2O <=> L-Citrulline + Ammonia (R00552, EC 3.5.3.6). Catalysed by arginine deiminase: H4075_09130.
- L-Arginine <=> Agmatine. L-Arginine <=> Agmatine + CO2 (R00566, EC 4.1.1.19). Catalysed by arginine decarboxylase: H4075_13215.
- Agmatine <=> Putrescine. Agmatine + H2O <=> Putrescine + Urea (R01157, EC 3.5.3.11). Catalysed by agmatinase: H4075_12265.
- Agmatine <=> N-Carbamoylputrescine. Agmatine + H2O <=> N-Carbamoylputrescine + Ammonia (R01416, EC 3.5.3.12). Catalysed by agmatine deiminase: H4075_15130, H4075_21235.
- Prephenate <=> 3-(4-Hydroxyphenyl)pyruvate. Prephenate + NAD+ <=> 3-(4-Hydroxyphenyl)pyruvate + CO2 + NADH + H+ (R01728, EC 1.3.1.12). Catalysed by prephenate dehydrogenase: H4075_16425.
- Isocitrate <=> Oxalosuccinate. Isocitrate + NADP+ <=> Oxalosuccinate + NADPH + H+ (R01899, EC 1.1.1.42). Catalysed by isocitrate dehydrogenase: H4075_04305, H4075_19110.
- Oxalosuccinate <=> 2-Oxoglutarate. Oxalosuccinate <=> 2-Oxoglutarate + CO2 (R00268, EC 1.1.1.42). Catalysed by isocitrate dehydrogenase: H4075_04305, H4075_19110.
- (S)-Malate <=> Fumarate. (S)-Malate <=> Fumarate + H2O (R01082, EC 4.2.1.2). Catalysed by fumarate hydratase, class II: fumC (H4075_02765).
- D-Glucose 1-phosphate <=> alpha-D-Glucose 6-phosphate (R00959, EC 5.4.2.2). Catalysed by phosphoglucomutase: H4075_15725.
- alpha-D-Glucose 6-phosphate <=> beta-D-Glucose 6-phosphate (R02739, EC 5.3.1.9). Catalysed by glucose-6-phosphate isomerase: pgi (H4075_14220).
- D-Glucono-1,5-lactone 6-phosphate <=> 6-Phospho-D-gluconate. D-Glucono-1,5-lactone 6-phosphate + H2O <=> 6-Phospho-D-gluconate (R02035, EC 3.1.1.31). Catalysed by 6-phosphogluconolactonase: H4075_10840.
- alpha-D-Glucose 6-phosphate <=> beta-D-Fructose 6-phosphate (R02740, EC 5.3.1.9). Catalysed by glucose-6-phosphate isomerase: pgi.
- alpha-D-Glucose 6-phosphate <=> D-Fructose 6-phosphate (R13199, EC 5.3.1.9). Catalysed by glucose-6-phosphate isomerase: pgi.
- D-Glucose 1-phosphate <=> D-Glucose 6-phosphate (R08639, EC 5.4.2.2). Catalysed by phosphoglucomutase: H4075_15725.
- D-Glucose 6-phosphate <=> D-Glucose. ATP + D-Glucose <=> ADP + D-Glucose 6-phosphate (R00299, EC 2.7.1.2). Catalysed by glucokinase: H4075_10450.
- D-Glucono-1,5-lactone <=> D-Gluconic acid. D-Glucono-1,5-lactone + H2O <=> D-Gluconic acid (R01519, EC 3.1.1.17). Catalysed by gluconolactonase: H4075_15595, H4075_19540.
- D-Gluconic acid <=> 6-Phospho-D-gluconate. ATP + D-Gluconic acid <=> ADP + 6-Phospho-D-gluconate (R01737, EC 2.7.1.12). Catalysed by gluconokinase: H4075_19510.
- D-Glucose <=> D-Glucono-1,5-lactone. D-Glucose + Ubiquinone <=> D-Glucono-1,5-lactone + Ubiquinol (R06620, EC 1.1.5.2). Catalysed by quinoprotein glucose dehydrogenase: H4075_03135.
- D-Glucose 6-phosphate <=> D-Fructose 6-phosphate (R00771, EC 5.3.1.9). Catalysed by glucose-6-phosphate isomerase: pgi.
- 1D-myo-Inositol 3-phosphate <=> myo-Inositol. 1D-myo-Inositol 3-phosphate + H2O <=> myo-Inositol + Orthophosphate (R01187, EC 3.1.3.25). Catalysed by myo-inositol-1(or 4)-monophosphatase: H4075_00695.
- Starch <=> D-Glucose 1-phosphate. Starch + Orthophosphate <=> Amylose + D-Glucose 1-phosphate (R02111, EC 2.4.1.1). Catalysed by glycogen phosphorylase: glgP (H4075_07715); 4-alpha-glucanotransferase: H4075_10440.
- Starch <=> Maltose + Dextrin. Starch <=> Dextrin + Maltose (R02112, EC 3.2.1.1). Catalysed by alpha-amylase: H4075_15490.
- Maltodextrin <=> Maltose. Maltodextrin + H2O <=> Maltose (R11262, EC 3.2.1.1). Catalysed by alpha-amylase: H4075_15490.
- alpha,alpha-Trehalose <=> D-Glucose. alpha,alpha-Trehalose + H2O <=> 2 D-Glucose (R00010, EC 3.2.1.28). Catalysed by alpha,alpha-trehalase: treF (H4075_20780).
- L-Homoserine <=> O-Succinyl-L-homoserine. Succinyl-CoA + L-Homoserine <=> CoA + O-Succinyl-L-homoserine (R01777, EC 2.3.1.46). Catalysed by homoserine O-acetyltransferase/O-succinyltransferase: metX (H4075_06020).
- O-Succinyl-L-homoserine <=> Succinate + L-Cystathionine. O-Succinyl-L-homoserine + L-Cysteine <=> L-Cystathionine + Succinate (R03260, EC 2.5.1.48). Catalysed by cystathionine gamma-synthase: H4075_04100.
- Succinate <=> Succinyl-CoA. ATP + Succinate + CoA <=> ADP + Orthophosphate + Succinyl-CoA (R00405, EC 6.2.1.5). Catalysed by succinyl-CoA synthetase alpha subunit: sucD (H4075_03650); succinyl-CoA synthetase beta subunit: sucC (H4075_16205).
- Succinate <=> Fumarate. Quinone + Succinate <=> Hydroquinone + Fumarate (R02164, EC 1.3.5.1). Catalysed by succinate dehydrogenase flavoprotein subunit: H4075_11965; succinate dehydrogenase iron-sulfur subunit: H4075_11970; succinate dehydrogenase cytochrome b subunit: H4075_11960.
- L-Threonine <=> Glycine. L-Threonine <=> Glycine + Acetaldehyde (R00751, EC 4.1.2.48). Catalysed by threonine aldolase: H4075_13085.
- L-Threonine <=> 2-Oxobutanoate. L-Threonine <=> 2-Oxobutanoate + Ammonia (R00996, EC 4.3.1.19). Catalysed by threonine dehydratase: ilvA.
- beta-Citronellol <=> (R)-(+)-Citronellal. beta-Citronellol + NAD+ <=> (R)-(+)-Citronellal + NADH + H+ (R10125, EC 1.1.1.-). Catalysed by citronellol/citronellal dehydrogenase: H4075_00475.
- Links Echinenone and 3'-Hydroxyechinenone. Echinenone + 2 Reduced ferredoxin + H+ + Oxygen <=> 3'-Hydroxyechinenone + 2 Oxidized ferredoxin + H2O (R07561, EC 1.14.15.24). Catalysed by beta-carotene 3-hydroxylase: H4075_02200.
- Links 3'-Hydroxyechinenone and Adonixanthin. 3'-Hydroxyechinenone + 2 Reduced ferredoxin + H+ + Oxygen <=> Adonixanthin + 2 Oxidized ferredoxin + H2O (R07569, EC 1.14.15.24). Catalysed by beta-carotene 3-hydroxylase: H4075_02200.
- Echinenone <=> 3-Hydroxyechinenone. Echinenone + 2 Reduced ferredoxin + H+ + Oxygen <=> 3-Hydroxyechinenone + 2 Oxidized ferredoxin + H2O (R07562, EC 1.14.15.24). Catalysed by beta-carotene 3-hydroxylase: H4075_02200.
- 3-Hydroxyechinenone <=> Adonixanthin. 3-Hydroxyechinenone + 2 Reduced ferredoxin + H+ + Oxygen <=> Adonixanthin + 2 Oxidized ferredoxin + H2O (R07570, EC 1.14.15.24). Catalysed by beta-carotene 3-hydroxylase: H4075_02200.
- Penicillin <=> 6-Aminopenicillanate. Penicillin + H2O <=> Carboxylate + 6-Aminopenicillanate (R02170, EC 3.5.1.11). Catalysed by penicillin G amidase: H4075_10660.
- Fe-coproporphyrin III <=> Coproporphyrin III. Fe-coproporphyrin III + 2 H+ <=> Coproporphyrin III + Fe2+ (R11329, EC 4.99.1.9). Catalysed by protoporphyrin/coproporphyrin ferrochelatase: hemH.
- Aminofructose 6-phosphate <=> Iminoerythrose 4-phosphate. Aminofructose 6-phosphate + D-Ribose 5-phosphate <=> Iminoerythrose 4-phosphate + Sedoheptulose 7-phosphate (R06590, EC 2.2.1.1). Catalysed by transketolase: H4075_02575, H4075_05660, H4075_05665, H4075_18620.
- 4,4'-Diaponeurosporene <=> 4,4'-Diaponeurosporenic acid. 4,4'-Diaponeurosporene + 3 Reduced acceptor + 3 Oxygen <=> 4,4'-Diaponeurosporenic acid + 3 Acceptor + 4 H2O (R07654). Catalysed by diapolycopene oxygenase: crtI (H4075_02190).
- 4,4'-Diapolycopene <=> 4,4'-Diapolycopenedial. 4,4'-Diapolycopene + 4 Reduced acceptor + 4 Oxygen <=> 4,4'-Diapolycopenedial + 4 Acceptor + 6 H2O (R09671, EC 1.14.99.44). Catalysed by diapolycopene oxygenase: crtI.
- AMP <=> ADP. ATP + AMP <=> 2 ADP (R00127, EC 2.7.4.3). Catalysed by adenylate kinase: H4075_18285.
- IMP <=> 1-(5'-Phosphoribosyl)-5-formamido-4-imidazolecarboxamide. IMP + H2O <=> 1-(5'-Phosphoribosyl)-5-formamido-4-imidazolecarboxamide (R01127, EC 3.5.4.10). Catalysed by phosphoribosylaminoimidazolecarboxamide formyltransferase / IMP cyclohydrolase: purH (H4075_17560).
- IMP <=> Xanthosine 5'-phosphate. IMP + NAD+ + H2O <=> Xanthosine 5'-phosphate + NADH + H+ (R01130, EC 1.1.1.205). Catalysed by IMP dehydrogenase: guaB (H4075_06135).
- Xanthosine 5'-phosphate <=> Xanthine. Xanthosine 5'-phosphate + Diphosphate <=> Xanthine + 5-Phospho-alpha-D-ribose 1-diphosphate (R02142, EC 2.4.2.8). Catalysed by hypoxanthine phosphoribosyltransferase: hpt (H4075_03610).
- Xanthosine 5'-phosphate <=> Xanthosine. Xanthosine 5'-phosphate + H2O <=> Xanthosine + Orthophosphate (R02719, EC 3.1.3.5). Catalysed by 5'-nucleotidase: H4075_05470; 5'/3'-nucleotidase: surE (H4075_14940).
- Xanthosine <=> Xanthine. Xanthosine + Orthophosphate <=> Xanthine + alpha-D-Ribose 1-phosphate (R02297, EC 2.4.2.1). Catalysed by purine-nucleoside phosphorylase: H4075_16195.
- L-Asparagine <=> L-Aspartate. L-Asparagine + H2O <=> L-Aspartate + Ammonia (R00485, EC 3.5.1.1). Catalysed by L-asparaginase: H4075_19210; L-asparaginase / beta-aspartyl-peptidase: H4075_06500.
- Sulfate <=> Adenylyl sulfate. ATP + Sulfate <=> Diphosphate + Adenylyl sulfate (R00529, EC 2.7.7.4). Catalysed by sulfate adenylyltransferase subunit 1: H4075_06040; sulfate adenylyltransferase subunit 2: cysD (H4075_06035).
- L-Asparagine <=> L-Aspartate. ATP + L-Aspartate + L-Glutamine + H2O <=> AMP + Diphosphate + L-Asparagine + L-Glutamate (R00578, EC 6.3.5.4). Catalysed by asparagine synthase (glutamine-hydrolysing): asnB (H4075_01925), asnB (H4075_01995), asnB (H4075_20390).
- N-Acetylornithine <=> L-Ornithine. N-Acetylornithine + H2O <=> Acetate + L-Ornithine (R00669, EC 3.5.1.16). Catalysed by acetylornithine deacetylase: H4075_21460.
- Ethanol <=> Acetaldehyde. Ethanol + NADP+ <=> Acetaldehyde + NADPH + H+ (R00746, EC 1.1.1.2). Catalysed by alcohol dehydrogenase (NADP+): H4075_08560.
- 5-Phosphoribosylamine <=> 5-Phospho-alpha-D-ribose 1-diphosphate. 5-Phosphoribosylamine + Diphosphate + L-Glutamate <=> L-Glutamine + 5-Phospho-alpha-D-ribose 1-diphosphate + H2O (R01072, EC 2.4.2.14). Catalysed by amidophosphoribosyltransferase: H4075_19245.
- L-Leucine <=> 4-Methyl-2-oxopentanoate. L-Leucine + 2-Oxoglutarate <=> 4-Methyl-2-oxopentanoate + L-Glutamate (R01090, EC 2.6.1.42). Catalysed by branched-chain amino acid aminotransferase: H4075_04050, H4075_14370, ilvE.
- alpha-D-Glucose <=> beta-D-Glucose (R01602, EC 5.1.3.3). Catalysed by aldose 1-epimerase: H4075_11320.
- beta-D-Glucose <=> beta-D-Glucose 6-phosphate. ATP + beta-D-Glucose <=> ADP + beta-D-Glucose 6-phosphate (R01600, EC 2.7.1.2). Catalysed by glucokinase: H4075_10450.
- alpha-D-Glucose <=> alpha-D-Glucose 6-phosphate. ATP + alpha-D-Glucose <=> ADP + alpha-D-Glucose 6-phosphate (R01786, EC 2.7.1.2). Catalysed by glucokinase: H4075_10450.
- N-Acetylornithine <=> N-Acetyl-L-glutamate 5-semialdehyde. N-Acetylornithine + 2-Oxoglutarate <=> N-Acetyl-L-glutamate 5-semialdehyde + L-Glutamate (R02283, EC 2.6.1.11). Catalysed by acetylornithine/N-succinyldiaminopimelate aminotransferase: H4075_21475.
- Bilirubin beta-diglucuronide <=> D-Urobilinogen. Bilirubin beta-diglucuronide + 2 H2O + 3 Reduced acceptor <=> D-Urobilinogen + 2 D-Glucuronate + 3 Acceptor (R04979, EC 3.2.1.31). Catalysed by beta-glucuronidase: H4075_07240.
- Prunasin <=> Mandelonitrile. Prunasin + H2O <=> Mandelonitrile + D-Glucose (R02558, EC 3.2.1.21). Catalysed by beta-glucosidase: H4075_05220, H4075_07130, bglX, H4075_13360, H4075_19455; beta-glucosidase: H4075_15310.
- Prunasin <=> Amygdalin. Prunasin + D-Glucose <=> Amygdalin + H2O (R02985, EC 3.2.1.21). Catalysed by beta-glucosidase: H4075_05220, H4075_07130, bglX, H4075_13360, H4075_19455; beta-glucosidase: H4075_15310.
- (S)-3-Hydroxybutanoyl-CoA <=> Crotonoyl-CoA. (S)-3-Hydroxybutanoyl-CoA <=> Crotonoyl-CoA + H2O (R03026, EC 4.2.1.150). Catalysed by short-chain-enoyl-CoA hydratase: H4075_02755.
- 5-Phosphoribosylamine <=> 5'-Phosphoribosylglycinamide. ATP + 5-Phosphoribosylamine + Glycine <=> ADP + Orthophosphate + 5'-Phosphoribosylglycinamide (R04144, EC 6.3.4.13). Catalysed by phosphoribosylamine---glycine ligase: purD (H4075_02520).
- 5'-Phosphoribosylglycinamide <=> 5'-Phosphoribosyl-N-formylglycinamide. 10-Formyltetrahydrofolate + 5'-Phosphoribosylglycinamide <=> Tetrahydrofolate + 5'-Phosphoribosyl-N-formylglycinamide (R04325, EC 2.1.2.2). Catalysed by phosphoribosylglycinamide formyltransferase 1: H4075_21040.
- 5'-Phosphoribosyl-N-formylglycinamide <=> 2-(Formamido)-N1-(5'-phosphoribosyl)acetamidine. ATP + 5'-Phosphoribosyl-N-formylglycinamide + L-Glutamine + H2O <=> ADP + Orthophosphate + 2-(Formamido)-N1-(5'-phosphoribosyl)acetamidine + L-Glutamate (R04463, EC 6.3.5.3). Catalysed by phosphoribosylformylglycinamidine synthase subunit PurS: purS (H4075_16340); phosphoribosylformylglycinamidine synthase subunit PurQ / glutaminase: purQ; phosphoribosylformylglycinamidine synthase subunit PurL: purL (H4075_14450).
- 2-(Formamido)-N1-(5'-phosphoribosyl)acetamidine <=> Aminoimidazole ribotide. ATP + 2-(Formamido)-N1-(5'-phosphoribosyl)acetamidine <=> ADP + Orthophosphate + Aminoimidazole ribotide (R04208, EC 6.3.3.1). Catalysed by phosphoribosylformylglycinamidine cyclo-ligase: H4075_14210.
- Aminoimidazole ribotide <=> 5-Carboxyamino-1-(5-phospho-D-ribosyl)imidazole. ATP + Aminoimidazole ribotide + HCO3- <=> ADP + Orthophosphate + 5-Carboxyamino-1-(5-phospho-D-ribosyl)imidazole (R07404, EC 6.3.4.18). Catalysed by 5-(carboxyamino)imidazole ribonucleotide synthase: H4075_16510.
- 5-Carboxyamino-1-(5-phospho-D-ribosyl)imidazole <=> 1-(5-Phospho-D-ribosyl)-5-amino-4-imidazolecarboxylate (R07405, EC 5.4.99.18). Catalysed by 5-(carboxyamino)imidazole ribonucleotide mutase: purE (H4075_16530).
- 1-(5-Phospho-D-ribosyl)-5-amino-4-imidazolecarboxylate <=> 1-(5'-Phosphoribosyl)-5-amino-4-(N-succinocarboxamide)-imidazole. ATP + 1-(5-Phospho-D-ribosyl)-5-amino-4-imidazolecarboxylate + L-Aspartate <=> ADP + Orthophosphate + 1-(5'-Phosphoribosyl)-5-amino-4-(N-succinocarboxamide)-imidazole (R04591, EC 6.3.2.6). Catalysed by phosphoribosylaminoimidazole-succinocarboxamide synthase: H4075_10855.
- 1-(5'-Phosphoribosyl)-5-amino-4-(N-succinocarboxamide)-imidazole <=> 1-(5'-Phosphoribosyl)-5-amino-4-imidazolecarboxamide. 1-(5'-Phosphoribosyl)-5-amino-4-(N-succinocarboxamide)-imidazole <=> Fumarate + 1-(5'-Phosphoribosyl)-5-amino-4-imidazolecarboxamide (R04559, EC 4.3.2.2). Catalysed by adenylosuccinate lyase: purB (H4075_08850).
- 1-(5'-Phosphoribosyl)-5-amino-4-imidazolecarboxamide <=> 1-(5'-Phosphoribosyl)-5-formamido-4-imidazolecarboxamide. 10-Formyltetrahydrofolate + 1-(5'-Phosphoribosyl)-5-amino-4-imidazolecarboxamide <=> Tetrahydrofolate + 1-(5'-Phosphoribosyl)-5-formamido-4-imidazolecarboxamide (R04560, EC 2.1.2.3). Catalysed by phosphoribosylaminoimidazolecarboxamide formyltransferase / IMP cyclohydrolase: purH.
- 2-Octaprenyl-6-methoxy-1,4-benzoquinone <=> 2-Octaprenyl-3-methyl-6-methoxy-1,4-benzoquinone. 2-Octaprenyl-6-methoxy-1,4-benzoquinone + S-Adenosyl-L-methionine <=> 2-Octaprenyl-3-methyl-6-methoxy-1,4-benzoquinone + S-Adenosyl-L-homocysteine (R04990). Catalysed by demethylmenaquinone methyltransferase / 2-methoxy-6-polyprenyl-1,4-benzoquinol methylase: ubiE.
- Lathosterol <=> 7-Dehydrocholesterol. Lathosterol + 2 Ferrocytochrome b5 + Oxygen + 2 H+ <=> 7-Dehydrocholesterol + 2 Ferricytochrome b5 + 2 H2O (R07215, EC 1.14.19.20). Catalysed by Delta7-sterol 5-desaturase: H4075_00440.
- dTDP-6-deoxy-beta-L-talose <=> dTDP-L-rhamnose (R10279, EC 5.1.3.25). Catalysed by dTDP-L-rhamnose 4-epimerase: H4075_08905.
- D-Fructose <=> D-Fructose 6-phosphate. ATP + D-Fructose <=> ADP + D-Fructose 6-phosphate (R00760, EC 2.7.1.4). Catalysed by fructokinase: H4075_07390, H4075_20770.
- Sucrose <=> D-Fructose. Sucrose + H2O <=> D-Fructose + D-Glucose (R00801, EC 3.2.1.20). Catalysed by alpha-glucosidase: H4075_11655.
- (S)-3-Methyl-2-oxopentanoic acid + Enzyme N6-(lipoyl)lysine <=> [Dihydrolipoyllysine-residue (2-methylpropanoyl)transferase] S-(2-methylbutanoyl)dihydrolipoyllysine + CO2 (R04225, EC 1.2.4.4). Catalysed by 2-oxoisovalerate dehydrogenase E1 component: H4075_14775, H4075_21350.
- Prephytoene diphosphate <=> all-trans-Phytoene + Diphosphate (R07270, EC 2.5.1.32). Catalysed by 15-cis-phytoene synthase: H4075_02180.
- Episterol + 2 Ferrocytochrome b5 + Oxygen + 2 H+ <=> 5,7,24(28)-Ergostatrienol + 2 Ferricytochrome b5 + 2 H2O (R07505). Catalysed by Delta7-sterol 5-desaturase: H4075_00440.
- Enzyme N6-(dihydrolipoyl)lysine + NAD+ <=> Enzyme N6-(lipoyl)lysine + NADH + H+ (R07618, EC 1.8.1.4). Catalysed by dihydrolipoyl dehydrogenase: lpdA.

[Other genes on the map]
- H4075_12510: pyruvate, phosphate dikinase [K01006; EC 2.7.9.1]
- plsX (H4075_04850): phosphate acyltransferase PlsX [K03621; EC 2.3.1.274]
- H4075_15125: carbon-nitrogen hydrolase [K12251; EC 3.5.1.53]
- H4075_17835: VCBS repeat-containing protein [K21162]
- H4075_20840: VCBS repeat-containing protein [K21162]
- H4075_20845: VCBS repeat-containing protein [K21162]

The pathway described above: Biosynthesis of secondary metabolites - Lacibacter sediminis
KEGG pathway lacs01110

[Modules complete in this genome]
- Lysine biosynthesis, DAP aminotransferase pathway, aspartate => lysine (M00527)
- Valine/isoleucine biosynthesis, pyruvate => valine / 2-oxobutanoate => isoleucine (M00019)
- Cysteine biosynthesis, serine => cysteine (M00021)
- Tryptophan biosynthesis, chorismate => tryptophan (M00023)
- C10-C20 isoprenoid biosynthesis, bacteria (M00364)
- Histidine biosynthesis, PRPP => histidine (M00026)
- Threonine biosynthesis, aspartate => homoserine => threonine (M00018)
- Heme biosynthesis, plants and bacteria, glutamate => heme (M00121)
- C5 isoprenoid biosynthesis, non-mevalonate pathway (M00096)
- Lycopene biosynthesis, geranylgeranyl-PP => lycopene (M00097)
- Leucine biosynthesis, 2-oxoisovalerate => 2-oxoisocaproate (M00432)
- dTDP-L-Rha biosynthesis, Glc-1P => dTDP-L-Rha (M00793)
